Purine and Pyrimidine Biosynthesis in an organism or community that the file does not name
Subsystem of iUsti_purged (iAMB-RWTH-Aachen/Ustilago_maydis-GEM), a genome-scale metabolic model of an organism or community that the file does not name. It holds 9 reactions.
The model file names no subsystems; reactions are grouped by the subsystem or pathway that their identifiers have in BiGG, VMH, KEGG or MetaCyc, so a group may be only a fragment of its pathway.

- adenylo-succinate -> AMP + fumarate in the cytoplasm. AMPSYN-RXN (EC 4.3.2.2), no gene assigned.
- L-aspartate + carbamoyl-phosphate -> N-carbamoyl-L-aspartate + H+ + phosphate in the cytoplasm. ASPCARBTRANS-RXN (EC 2.1.3.2), no gene assigned.
- ATP + L-glutamine + H2O + UTP -> ADP + CTP + L-glutamate + 2 H+ + phosphate in the cytoplasm. CTPSYN-RXN (EC 6.3.4.2), no gene assigned.
- 5-formamido-1-(5-phospho-D-ribosyl)-imidazole-4-carboxamide -> H2O + IMP in the cytoplasm. IMPCYCLOHYDROLASE-RXN (EC 2.1.2.3, 3.5.4.10), no gene assigned.
- orotate + 5-phospho-alpha-D-ribose 1-diphosphate -> orotidine 5'-phosphate + diphosphate in the cytoplasm. OROPRIBTRANS-RXN (EC 2.4.2.10), no gene assigned.
- H+ + orotidine 5'-phosphate -> CO2 + UMP in the cytoplasm. OROTPDECARB-RXN (EC 4.1.1.23), no gene assigned.
- ATP + glycine + 5-phospho-beta-D-ribosylamine -> ADP + N1-(5-phospho-beta-D-ribosyl)glycinamide + H+ + phosphate in the cytoplasm. GLYRIBONUCSYN-RXN (EC 6.3.4.13), no gene assigned.
- 5-amino-1-(5-phospho-D-ribosyl)imidazole-4-carboxylate + L-aspartate + ATP -> 5'-phosphoribosyl-4-(N-succinocarboxamide)-5-aminoimidazole + ADP + H+ + phosphate in the cytoplasm. SAICARSYN-RXN (EC 6.3.2.6), no gene assigned.
- 5'-phosphoribosyl-4-(N-succinocarboxamide)-5-aminoimidazole -> 5-amino-1-(5-phospho-D-ribosyl)imidazole-4-carboxamide + fumarate in the cytoplasm. AICARSYN-RXN (EC 4.3.2.2), no gene assigned.